# Cardiolipin Biosynthesis CL(a-13:0/a-21:0/i-15:0/i-20:0)[rac] (SMP0369516)

Organism: Homo sapiens
Category: Metabolite Pathway / Metabolic

## Summary
Cardiolipin (CL) is an important component of the inner mitochondrial membrane where it constitutes about 20% of the total lipid composition. It is essential for the optimal function of numerous enzymes that are involved in mitochondrial energy metabolism (Wikipedia). Cardiolipin biosynthesis occurs mainly in the mitochondria, but there also exists an alternative synthesis route for CDP-diacylglycerol that takes place in the endoplasmic reticulum. This second route may supplement this pathway. All membrane-localized enzymes are coloured dark green in the image. First, dihydroxyacetone phosphate (or glycerone phosphate) from glycolysis is used by the cytosolic enzyme glycerol-3-phosphate dehydrogenase [NAD(+)] to synthesize sn-glycerol 3-phosphate. Second, the mitochondrial outer membrane enzyme glycerol-3-phosphate acyltransferase esterifies an acyl-group to the sn-1 position of sn-glycerol 3-phosphate to form 1-acyl-sn-glycerol 3-phosphate (lysophosphatidic acid or LPA). Third, the enzyme 1-acyl-sn-glycerol-3-phosphate acyltransferase converts LPA into phosphatidic acid (PA or 1,2-diacyl-sn-glycerol 3-phosphate) by esterifying an acyl-group to the sn-2 position of the glycerol backbone. PA is then transferred to the inner mitochondrial membrane to continue cardiolipin synthesis. Fourth, magnesium-dependent phosphatidate cytidylyltransferase catalyzes the conversion of PA into CDP-diacylglycerol. Fifth, CDP-diacylglycerol--glycerol-3-phosphate 3-phosphatidyltransferase synthesizes phosphatidylglycerophosphate (PGP). Sixth, phosphatidylglycerophosphatase and protein-tyrosine phosphatase dephosphorylates PGP to form phosphatidylglycerol (PG). Last, cardiolipin synthase catalyzes the synthesis of cardiolipin by transferring a phosphatidyl group from a second CDP-diacylglycerol to PG. It requires a divalent metal cation cofactor.

## Reactions among these elements
1. Dihydroxyacetone phosphate + NADH => Glycerol 3-phosphate + NAD; catalyst: Glycerol-3-phosphate dehydrogenase [NAD(+)], cytoplasmic (GPD1)
2. Anteisotridecanoyl-CoA + Glycerol 3-phosphate => Coenzyme A + LysoPA(a-13:0/0:0); catalyst: Glycerol-3-phosphate acyltransferase (GPAM)
3. LysoPA(a-13:0/0:0) + Anteisoheneicosanoyl-CoA => PA(a-13:0/a-21:0) + Coenzyme A; catalyst: 1-Acyl-sn-glycerol-3-phosphate acyltransferase epsilon (AGPAT5)
4. Cytidine triphosphate + PA(a-13:0/a-21:0) => Pyrophosphate + CDP-DG(a-13:0/a-21:0); catalyst: Phosphatidate cytidylyltransferase 2 (CDS2)
5. CDP-DG(a-13:0/a-21:0) + Glycerol 3-phosphate => PGP(a-13:0/a-21:0) + Cytidine monophosphate; catalyst: CDP-diacylglycerol--glycerol-3-phosphate 3-phosphatidyltransferase, mitochondrial (PGS1)

## Proteins
Glycerol-3-phosphate dehydrogenase [NAD(+)], cytoplasmic (GPD1, P21695); 1-Acyl-sn-glycerol-3-phosphate acyltransferase epsilon (AGPAT5, Q9NUQ2); Phosphatidate cytidylyltransferase 2 (CDS2, O95674); CDP-diacylglycerol--glycerol-3-phosphate 3-phosphatidyltransferase, mitochondrial (PGS1, Q32NB8); Phosphatidylglycerophosphatase and protein-tyrosine phosphatase 1 (PTPMT1, Q8WUK0); Cardiolipin synthase (CRLS1, Q9UJA2); Glycerol-3-phosphate acyltransferase

## Genes in the diagram
GPAM

## Metabolites
Anteisoheneicosanoyl-CoA; Anteisotridecanoyl-CoA; CDP-DG(a-13:0/a-21:0); CDP-DG(i-15:0/i-20:0); Coenzyme A; Cytidine monophosphate; Cytidine triphosphate; Dihydroxyacetone phosphate; Glycerol 3-phosphate; Hydrogen Ion; LysoPA(a-13:0/0:0); NAD; NADH; PA(a-13:0/a-21:0); PG(16:0/16:0); PGP(a-13:0/a-21:0); Phosphate; Pyrophosphate; Water

## References
PMID 16678169, PMID 21173190, PMID 22409430, PMID 18238778, PMID 16460752, PMID 24549054, PMID 7772607, PMID 14702039, PMID 17974005